One subsystem of 53346.53 (emmamglass/PATHGENN), a genome-scale metabolic model of Enterococcus mundtii: 7 reactions and 14 genes.
The model file names no subsystems; reactions are grouped by the subsystem or pathway that their identifiers have in BiGG, VMH, KEGG or MetaCyc, so a group may be only a fragment of its pathway.
The model names genes by KEGG entries, such as emu:EMQU_0481. These are probably homologs, not this organism's own genes.

1. D-Glyceraldehyde:Nad+ Oxidoreductase, EC 1.2.1.3
   D-Glyceraldehyde + H2O + NAD => Glycerate + NADH + 2 H+  (cytosol)
   Genes: emu:EMQU_0481

2. Digalactosyl-diacylglycerol galactohydrolase, EC 3.2.1.22
   2,3-Di-O-acyl-1-O-(6-O-alpha-D-galactosyl-beta-D-galactosyl)-D- glycerol + H2O <=> MGDG + alpha-D-Galactose  (cytosol)
   Genes: emu:EMQU_1587 or emu:EMQU_1388

3. Phosphatidylglycerol:Membrane-Derived-Oligosaccharide-D-Glucose Glycerophosphotransferase, EC 2.7.8.20
   Diglucosyl-diacylglycerol + Phosphatidylglycerol <=> Glycerophosphoglycoglycerolipid + 1,2-Diacyl-sn-glycerol  (cytosol)
   Genes: pana:BBH88_17135 or emu:EMQU_1774 or orn:DV701_17895 or emu:EMQU_2170

4. ATP:1,2-diacylglycerol 3-phosphotransferase, EC 2.7.1.107
   1,2-Diacyl-sn-glycerol + ATP <=> ADP + H+ + 1,2-diacyl-sn-glycerol 3-phosphate  (cytosol)
   Genes: emu:EMQU_1602 or sds:SDEG_1016 or jeh:EJN90_04095 or vao:FA707_07480

5. UDPglucose:1,2-diacylglycerol 3-D-glucosyltransferase, EC 2.4.1.157, 2.4.1.336
   UDP-glucose + 1,2-Diacyl-sn-glycerol <=> Glcbeta1->3acyl2Gro + UDP  (cytosol)
   Genes: mpz:Marpi_0366

6. ATP:glycerol 3-phosphotransferase, EC 2.7.1.30
   ATP + Glycerol <=> ADP + H+ + Glycerol-3-phosphate  (cytosol)
   Genes: emu:EMQU_0357

7. Sn-Glycerol-3-Phosphate Phosphohydrolase, EC 3.1.3.21
   Glycerol-3-phosphate + H2O => Glycerol + Phosphate  (cytosol)
   Genes: bcl:ABC0854

Subsystem: Glycerolipid metabolism